A KEGG organism pathway
Organism: Bacillus sp. RZ2MS9 (Prokaryotes > Bacteria > Bacilli > Bacillus)
The steps and any description are KEGG's general ones. This genome's genes are matched to them by orthology.
Only part of this genome's gene assignments is listed here.

Reactions
- sn-Glycerol 3-phosphate <=> Glycerone phosphate. sn-Glycerol 3-phosphate + NAD+ <=> Glycerone phosphate + NADH + H+ (R00842, EC 1.1.1.94). Catalysed by glycerol-3-phosphate dehydrogenase (NAD(P)+): gpsA (BHV55_07935).
- sn-Glycerol 3-phosphate <=> Glycerone phosphate. sn-Glycerol 3-phosphate + NADP+ <=> Glycerone phosphate + NADPH + H+ (R00844, EC 1.1.1.94). Catalysed by glycerol-3-phosphate dehydrogenase (NAD(P)+): gpsA.
- sn-Glycerol 3-phosphate <=> Glycerone phosphate. sn-Glycerol 3-phosphate + FAD <=> Glycerone phosphate + FADH2 (R00848, EC 1.1.5.3). Catalysed by glycerol-3-phosphate dehydrogenase: glpD (BHV55_05600).
- CDP-diacylglycerol => Phosphatidylglycerophosphate. CDP-diacylglycerol + sn-Glycerol 3-phosphate <=> CMP + Phosphatidylglycerophosphate (R01801, EC 2.7.8.5). Catalysed by CDP-diacylglycerol---glycerol-3-phosphate 3-phosphatidyltransferase: pgsA (BHV55_18950).

This pathway is Glycerophospholipid metabolism - Bacillus sp. RZ2MS9.
KEGG pathway bacr00564
Class: Metabolism > Lipid metabolism
